A KEGG organism pathway
Organism: Haemophilus pittmaniae (Prokaryotes > Bacteria > other Gammaproteobacteria > Haemophilus) (part 2 of 2)
Projected from a reference pathway through KEGG orthologs, so not all of it need apply to this organism.

## Further reactions
* D-Mannose 6-phosphate <=> D-Mannose 1-phosphate (R01818, EC 5.4.2.8). Catalysed by phosphomannomutase: pgmB (NCTC13334_00880).
* Anthraniloyl-CoA <=> 2-Methylquinolin-4-ol. Anthraniloyl-CoA + 2 Malonyl-CoA <=> 2-Methylquinolin-4-ol + 3 CO2 + 3 CoA (R12049, EC 2.3.1.-). Catalysed by acyl carrier protein: acp_1 (NCTC13334_00384), acp_2 (NCTC13334_00385), acp_3 (NCTC13334_00619), acpP (NCTC13334_00844).
* Indoleglycerol phosphate <=> Indole. Indoleglycerol phosphate <=> Indole + D-Glyceraldehyde 3-phosphate (R02340, EC 4.2.1.20). Catalysed by tryptophan synthase alpha chain: trpA; tryptophan synthase beta chain: trpB.
* L-Methionine <=> S-Adenosyl-L-methionine. Orthophosphate + Diphosphate + S-Adenosyl-L-methionine <=> ATP + L-Methionine + H2O (R00177, EC 2.5.1.6). Catalysed by S-adenosylmethionine synthetase: metK (NCTC13334_01282).
* dTDP-glucose <=> dTDP-4-oxo-6-deoxy-D-glucose. dTDP-glucose <=> dTDP-4-oxo-6-deoxy-D-glucose + H2O (R06513, EC 4.2.1.46). Catalysed by dTDP-glucose 4,6-dehydratase: rffG (NCTC13334_01000).
* L-Arogenate <=> L-Phenylalanine. L-Arogenate <=> L-Phenylalanine + H2O + CO2 (R00691, EC 4.2.1.51). Catalysed by chorismate mutase / prephenate dehydratase: pheA.
* trans,trans-Farnesyl diphosphate <=> di-trans,poly-cis-Undecaprenyl diphosphate. trans,trans-Farnesyl diphosphate + 8 Isopentenyl diphosphate <=> di-trans,poly-cis-Undecaprenyl diphosphate + 8 Diphosphate (R06447, EC 2.5.1.31). Catalysed by undecaprenyl diphosphate synthase: uppS (NCTC13334_00951).
* trans,trans-Farnesyl diphosphate <=> all-trans-Octaprenyl diphosphate. trans,trans-Farnesyl diphosphate + 5 Isopentenyl diphosphate <=> all-trans-Octaprenyl diphosphate + 5 Diphosphate (R09248, EC 2.5.1.90). Catalysed by octaprenyl-diphosphate synthase: ispB (NCTC13334_00152).
* Acyl-carrier protein + Malonyl-CoA <=> Malonyl-[acyl-carrier protein]. Malonyl-CoA + Acyl-carrier protein <=> CoA + Malonyl-[acyl-carrier protein] (R01626, EC 2.3.1.39). Catalysed by [acyl-carrier-protein] S-malonyltransferase: fabD (NCTC13334_00846).
* Acetyl-CoA <=> Malonyl-CoA. ATP + Acetyl-CoA + HCO3- <=> ADP + Orthophosphate + Malonyl-CoA (R00742, EC 6.4.1.2). Catalysed by acetyl-CoA carboxylase, biotin carboxylase subunit: accC (NCTC13334_00886); acetyl-CoA carboxylase carboxyl transferase subunit alpha: accA (NCTC13334_01992); acetyl-CoA carboxylase carboxyl transferase subunit beta: accD_2 (NCTC13334_01546); acetyl-CoA carboxylase biotin carboxyl carrier protein: accB (NCTC13334_00885).
* Malonyl-CoA <=> Dodecanoyl-[acyl-carrier protein]. Malonyl-CoA + Acetyl-CoA <=> Dodecanoyl-[acyl-carrier protein] (R11671). Catalysed by 3-oxoacyl-[acyl-carrier protein] reductase: fabG_1 (NCTC13334_00397), fabG_2 (NCTC13334_00845); enoyl-[acyl-carrier protein] reductase I: fabI (NCTC13334_01339); [acyl-carrier-protein] S-malonyltransferase: fabD.
* L-Aspartate <=> Oxaloacetate. L-Aspartate + 2-Oxoglutarate <=> Oxaloacetate + L-Glutamate (R00355, EC 2.6.1.1). Catalysed by aspartate aminotransferase: aspC.
* Oxaloacetate <=> Phosphoenolpyruvate. ATP + Oxaloacetate <=> ADP + Phosphoenolpyruvate + CO2 (R00341, EC 4.1.1.49). Catalysed by phosphoenolpyruvate carboxykinase (ATP): pckA (NCTC13334_00691).
* Pyruvate <=> Phosphoenolpyruvate. ATP + Pyruvate <=> ADP + Phosphoenolpyruvate (R00200, EC 2.7.1.40). Catalysed by pyruvate kinase: pykA (NCTC13334_01808).
* Pyruvate <=> Acetyl-CoA. Pyruvate + CoA + NAD+ <=> Acetyl-CoA + CO2 + NADH + H+ (R00209, EC 1.2.1.104). Catalysed by pyruvate dehydrogenase E1 component: aceE (NCTC13334_01348); dihydrolipoyl dehydrogenase: lpdA; pyruvate dehydrogenase E2 component (dihydrolipoyllysine-residue acetyltransferase): aceF (NCTC13334_01349).
* L-Tyrosine <=> 3-(4-Hydroxyphenyl)pyruvate. L-Tyrosine + 2-Oxoglutarate <=> 3-(4-Hydroxyphenyl)pyruvate + L-Glutamate (R00734, EC 2.6.1.1, 2.6.1.9). Catalysed by aspartate aminotransferase: aspC; histidinol-phosphate aminotransferase: hisC, hisC2.
* Dimethylallyl diphosphate <=> tRNA containing 6-isopentenyladenosine. Dimethylallyl diphosphate + tRNA adenine <=> Diphosphate + tRNA containing 6-isopentenyladenosine (R01122, EC 2.5.1.75). Catalysed by tRNA dimethylallyltransferase: miaA (NCTC13334_01977).
* Dimethylallyl diphosphate <=> 1-Hydroxy-2-methyl-2-butenyl 4-diphosphate. Dimethylallyl diphosphate + 2 Oxidized ferredoxin + H2O <=> 1-Hydroxy-2-methyl-2-butenyl 4-diphosphate + 2 Reduced ferredoxin + 2 H+ (R08210, EC 1.17.7.4). Catalysed by 4-hydroxy-3-methylbut-2-en-1-yl diphosphate reductase: ispH.
* Menaquinone <=> Menaquinol. Menaquinone + H+ + NADH <=> Menaquinol + NAD+ (R02964, EC 1.6.5.2). Catalysed by NAD(P)H dehydrogenase (quinone): kefF (NCTC13334_01357); NAD(P)H dehydrogenase (quinone): qorB (NCTC13334_00624).
* Phylloquinol <=> Phylloquinone. Phylloquinone + NADH + H+ <=> Phylloquinol + NAD+ (R03816, EC 1.6.5.2). Catalysed by NAD(P)H dehydrogenase (quinone): kefF; NAD(P)H dehydrogenase (quinone): qorB.
* L-Valine <=> 3-Methyl-2-oxobutanoic acid. L-Valine + Pyruvate <=> 3-Methyl-2-oxobutanoic acid + L-Alanine (R01215, EC 2.6.1.66). Catalysed by alanine-synthesizing transaminase: NCTC13334_01270.
* 2-Oxoglutarate <=> Succinyl-CoA. 2-Oxoglutarate + CoA + NAD+ <=> Succinyl-CoA + CO2 + NADH + H+ (R08549, EC 1.2.1.105). Catalysed by 2-oxoglutarate dehydrogenase E1 component: sucA (NCTC13334_01749); dihydrolipoyl dehydrogenase: lpdA; 2-oxoglutarate dehydrogenase E2 component (dihydrolipoamide succinyltransferase): sucB (NCTC13334_01748).
* L-Glutamate <=> L-Glutamyl 5-phosphate. ATP + L-Glutamate <=> ADP + L-Glutamyl 5-phosphate (R00239, EC 2.7.2.11). Catalysed by glutamate 5-kinase: proB (NCTC13334_00256).
* L-Glutamate <=> N-Acetyl-L-glutamate. Acetyl-CoA + L-Glutamate <=> CoA + N-Acetyl-L-glutamate (R00259, EC 2.3.1.1). Catalysed by glutamate N-acetyltransferase / amino-acid N-acetyltransferase: argJ (NCTC13334_00012).
* N-Acetyl-L-glutamate <=> N-Acetyl-L-glutamate 5-phosphate. ATP + N-Acetyl-L-glutamate <=> ADP + N-Acetyl-L-glutamate 5-phosphate (R02649, EC 2.7.2.8). Catalysed by acetylglutamate kinase: argB (NCTC13334_00013).
* L-Glutamate + L-Aspartate 4-semialdehyde <=> 2-Oxoglutarate + L-2,4-Diaminobutanoate (R06977, EC 2.6.1.76). Catalysed by diaminobutyrate-2-oxoglutarate transaminase: dat (NCTC13334_01172).
* Links L-2,4-Diaminobutanoate and 1,3-Diaminopropane. L-2,4-Diaminobutanoate <=> 1,3-Diaminopropane + CO2 (R07650, EC 4.1.1.86). Catalysed by L-2,4-diaminobutyrate decarboxylase: ddc (NCTC13334_01173).
* Uroporphyrinogen I <=> Coproporphyrinogen I. Uroporphyrinogen I <=> Coproporphyrinogen I + 4 CO2 (R04972, EC 4.1.1.37). Catalysed by uroporphyrinogen decarboxylase: hemE.
* 3-Phospho-D-glycerate <=> 3-Phospho-D-glyceroyl phosphate. ATP + 3-Phospho-D-glycerate <=> ADP + 3-Phospho-D-glyceroyl phosphate (R01512, EC 2.7.2.3). Catalysed by phosphoglycerate kinase: pgk (NCTC13334_00869).
* 3-Phospho-D-glycerate <=> 3-Phosphonooxypyruvate. 3-Phospho-D-glycerate + NAD+ <=> 3-Phosphonooxypyruvate + NADH + H+ (R01513, EC 1.1.1.95). Catalysed by D-3-phosphoglycerate dehydrogenase / 2-oxoglutarate reductase: serA (NCTC13334_00318).
* L-Serine <=> Pyruvate. L-Serine <=> Pyruvate + Ammonia (R00220, EC 4.3.1.17, 4.3.1.19). Catalysed by L-serine dehydratase: sdaB (NCTC13334_00168); threonine dehydratase: ilvA (NCTC13334_00663).
* L-Serine <=> O-Phospho-L-serine. O-Phospho-L-serine + H2O <=> L-Serine + Orthophosphate (R00582, EC 3.1.3.3). Catalysed by phosphoserine phosphatase: serB (NCTC13334_00203).
* O-Phospho-L-serine <=> 3-Phosphonooxypyruvate. O-Phospho-L-serine + 2-Oxoglutarate <=> 3-Phosphonooxypyruvate + L-Glutamate (R04173, EC 2.6.1.52). Catalysed by phosphoserine aminotransferase: serC (NCTC13334_01964).
* L-Cystathionine <=> L-Homocysteine. L-Cystathionine + H2O <=> L-Homocysteine + Ammonia + Pyruvate (R01286, EC 4.4.1.13). Catalysed by cysteine-S-conjugate beta-lyase: metC (NCTC13334_01799).
* L-Homocysteine <=> L-Methionine. 5-Methyltetrahydrofolate + L-Homocysteine <=> Tetrahydrofolate + L-Methionine (R00946, EC 2.1.1.13). Catalysed by 5-methyltetrahydrofolate--homocysteine methyltransferase: metH (NCTC13334_01781).
* 2-(2'-Methylthio)ethylmalic acid <=> 3-(2'-Methylthio)ethylmalic acid (R08620, EC 4.2.1.170). Catalysed by 3-isopropylmalate/(R)-2-methylmalate dehydratase large subunit: leuC.
* 2-Oxo-5-methylthiopentanoic acid <=> Homomethionine. 2-Oxo-5-methylthiopentanoic acid + L-Amino acid <=> Homomethionine + 2-Oxo acid (R08622, EC 2.6.1.-). Catalysed by branched-chain amino acid aminotransferase: ilvE.
* L-Homocysteine <=> L-Methionine. 5-Methyltetrahydropteroyltri-L-glutamate + L-Homocysteine <=> Tetrahydropteroyltri-L-glutamate + L-Methionine (R04405, EC 2.1.1.14). Catalysed by 5-methyltetrahydropteroyltriglutamate--homocysteine methyltransferase: metE_1 (NCTC13334_01607).
* D-Glycerate <=> 2-Phospho-D-glycerate. D-Glycerate + ATP <=> 2-Phospho-D-glycerate + ADP (R08572, EC 2.7.1.165). Catalysed by glycerate 2-kinase: glxK (NCTC13334_00351).
* 2-Phospho-D-glycerate <=> Phosphoenolpyruvate. 2-Phospho-D-glycerate <=> Phosphoenolpyruvate + H2O (R00658, EC 4.2.1.11). Catalysed by enolase 1/2/3: eno (NCTC13334_00213).
* 2-Phospho-D-glycerate <=> 3-Phospho-D-glycerate (R01518, EC 5.4.2.11). Catalysed by 2,3-bisphosphoglycerate-dependent phosphoglycerate mutase: gpmA_1 (NCTC13334_00428).
* Ammonia <=> Carbamoyl phosphate. ATP + Ammonia + HCO3- <=> ADP + Carbamoyl phosphate + H2O (R00150, EC 2.7.2.2). Catalysed by carbamate kinase: arcC1 (NCTC13334_00794).
* Ammonia <=> L-Glutamine. L-Glutamine + H2O <=> L-Glutamate + Ammonia (R00256, EC 6.3.5.5). Catalysed by carbamoyl-phosphate synthase large subunit: carB; carbamoyl-phosphate synthase small subunit: carA.
* L-Proline <=> (S)-1-Pyrroline-5-carboxylate. L-Proline + NAD+ <=> (S)-1-Pyrroline-5-carboxylate + NADH + H+ (R01248, EC 1.5.1.2). Catalysed by pyrroline-5-carboxylate reductase: proC (NCTC13334_00113).
* L-Proline <=> (S)-1-Pyrroline-5-carboxylate. L-Proline + NADP+ <=> (S)-1-Pyrroline-5-carboxylate + NADPH + H+ (R01251, EC 1.5.1.2). Catalysed by pyrroline-5-carboxylate reductase: proC.
* L-Proline <=> (S)-1-Pyrroline-5-carboxylate. L-Proline + Quinone <=> (S)-1-Pyrroline-5-carboxylate + Hydroquinone (R01253, EC 1.5.5.2). Catalysed by RHH-type transcriptional regulator, proline utilization regulon repressor / proline dehydrogenase / delta 1-pyrroline-5-carboxylate dehydrogenase: putA (NCTC13334_01332).
* ATP + Glycerol <=> ADP + sn-Glycerol 3-phosphate (R00847, EC 2.7.1.30). Catalysed by glycerol kinase: glpK (NCTC13334_00154).
* CDP-diacylglycerol <=> Phosphatidylserine. CDP-diacylglycerol + L-Serine <=> CMP + Phosphatidylserine (R01800, EC 2.7.8.8). Catalysed by CDP-diacylglycerol---serine O-phosphatidyltransferase: pssA (NCTC13334_02010).
* Phosphatidylserine <=> Phosphatidylethanolamine. Phosphatidylserine <=> Phosphatidylethanolamine + CO2 (R02055, EC 4.1.1.65). Catalysed by phosphatidylserine decarboxylase: psd (NCTC13334_00851).
* Phosphatidate <=> CDP-diacylglycerol. CTP + Phosphatidate <=> Diphosphate + CDP-diacylglycerol (R01799, EC 2.7.7.41). Catalysed by phosphatidate cytidylyltransferase: cdsA_1 (NCTC13334_00069), cdsA_2 (NCTC13334_00950).
* Phosphatidate <=> 1-Acyl-sn-glycerol 3-phosphate. Phosphatidate + CoA <=> 1-Acyl-sn-glycerol 3-phosphate + Acyl-CoA (R02241, EC 2.3.1.51). Catalysed by 1-acyl-sn-glycerol-3-phosphate acyltransferase: plsC_3 (NCTC13334_00876).
* 1,2-Diacyl-sn-glycerol <=> Phosphatidate. ATP + 1,2-Diacyl-sn-glycerol <=> ADP + Phosphatidate (R02240, EC 2.7.1.107). Catalysed by diacylglycerol kinase (ATP): dgkA (NCTC13334_00299).
* ADP <=> ATP. ATP + NDP <=> ADP + Nucleoside triphosphate (R00331, EC 2.7.4.6). Catalysed by nucleoside-diphosphate kinase: ndk (NCTC13334_01002).
* L-Glutamate 5-semialdehyde <=> L-Glutamyl 5-phosphate. L-Glutamate 5-semialdehyde + Orthophosphate + NADP+ <=> L-Glutamyl 5-phosphate + NADPH + H+ (R03313, EC 1.2.1.41). Catalysed by glutamate-5-semialdehyde dehydrogenase: proA (NCTC13334_01391).
* N-Acetyl-L-glutamate 5-semialdehyde <=> N-Acetyl-L-glutamate 5-phosphate. N-Acetyl-L-glutamate 5-semialdehyde + Orthophosphate + NADP+ <=> N-Acetyl-L-glutamate 5-phosphate + NADPH + H+ (R03443, EC 1.2.1.38). Catalysed by N-acetyl-gamma-glutamyl-phosphate reductase: argC (NCTC13334_00011).
* sn-Glycerol 3-phosphate <=> Glycerone phosphate. sn-Glycerol 3-phosphate + NAD+ <=> Glycerone phosphate + NADH + H+ (R00842, EC 1.1.1.94). Catalysed by glycerol-3-phosphate dehydrogenase (NAD(P)+): gpsA (NCTC13334_00637).
* sn-Glycerol 3-phosphate <=> Glycerone phosphate. sn-Glycerol 3-phosphate + NADP+ <=> Glycerone phosphate + NADPH + H+ (R00844, EC 1.1.1.94). Catalysed by glycerol-3-phosphate dehydrogenase (NAD(P)+): gpsA.
* sn-Glycerol 3-phosphate <=> Glycerone phosphate. sn-Glycerol 3-phosphate + FAD <=> Glycerone phosphate + FADH2 (R00848, EC 1.1.5.3). Catalysed by glycerol-3-phosphate dehydrogenase: glpA (NCTC13334_00163); glycerol-3-phosphate dehydrogenase subunit B: glpB (NCTC13334_00164); glycerol-3-phosphate dehydrogenase subunit C: glpC (NCTC13334_00165).
* sn-Glycerol 3-phosphate <=> 1-Acyl-sn-glycerol 3-phosphate. sn-Glycerol 3-phosphate + Acyl-CoA <=> 1-Acyl-sn-glycerol 3-phosphate + CoA (R00851, EC 2.3.1.15). Catalysed by glycerol-3-phosphate O-acyltransferase: plsB (NCTC13334_02022).
* sn-Glycerol 3-phosphate <=> 1-Acyl-sn-glycerol 3-phosphate. Acyl phosphate + sn-Glycerol 3-phosphate <=> 1-Acyl-sn-glycerol 3-phosphate + Orthophosphate (R12241, EC 2.3.1.275). Catalysed by acyl phosphate:glycerol-3-phosphate acyltransferase: plsY (NCTC13334_00220).
* D-Ribulose 5-phosphate <=> D-Xylulose 5-phosphate (R01529, EC 5.1.3.1). Catalysed by ribulose-phosphate 3-epimerase: rpe (NCTC13334_00757).
* D-Fructose 6-phosphate <=> D-Fructose 1,6-bisphosphate. ATP + D-Fructose 6-phosphate <=> ADP + D-Fructose 1,6-bisphosphate (R00756, EC 2.7.1.11). Catalysed by 6-phosphofructokinase 1: pfkA (NCTC13334_02026).
* D-Fructose 1,6-bisphosphate <=> Glycerone phosphate + D-Glyceraldehyde 3-phosphate (R01068, EC 4.1.2.13). Catalysed by fructose-bisphosphate aldolase, class II: fbaA (NCTC13334_00868).
* D-Glyceraldehyde 3-phosphate <=> Glycerone phosphate (R01015, EC 5.3.1.1). Catalysed by triosephosphate isomerase (TIM): tpiA (NCTC13334_00339).
* D-Glyceraldehyde 3-phosphate <=> 3-Phospho-D-glyceroyl phosphate. D-Glyceraldehyde 3-phosphate + Orthophosphate + NAD+ <=> 3-Phospho-D-glyceroyl phosphate + NADH + H+ (R01061, EC 1.2.1.12). Catalysed by glyceraldehyde 3-phosphate dehydrogenase (phosphorylating): gapA (NCTC13334_02048).
* D-Glyceraldehyde 3-phosphate + D-Fructose 6-phosphate <=> D-Erythrose 4-phosphate + D-Xylulose 5-phosphate. D-Fructose 6-phosphate + D-Glyceraldehyde 3-phosphate <=> D-Erythrose 4-phosphate + D-Xylulose 5-phosphate (R01067, EC 2.2.1.1). Catalysed by transketolase: tktA (NCTC13334_00201).
* D-Glyceraldehyde 3-phosphate + Sedoheptulose 7-phosphate <=> D-Xylulose 5-phosphate + D-Ribose 5-phosphate. Sedoheptulose 7-phosphate + D-Glyceraldehyde 3-phosphate <=> D-Ribose 5-phosphate + D-Xylulose 5-phosphate (R01641, EC 2.2.1.1). Catalysed by transketolase: tktA.
* D-Ribose 5-phosphate <=> 5-Phospho-alpha-D-ribose 1-diphosphate. ATP + D-Ribose 5-phosphate <=> AMP + 5-Phospho-alpha-D-ribose 1-diphosphate (R01049, EC 2.7.6.1). Catalysed by ribose-phosphate pyrophosphokinase: prsA (NCTC13334_01518).
* D-Ribose 5-phosphate <=> D-Ribulose 5-phosphate (R01056, EC 5.3.1.6). Catalysed by ribose 5-phosphate isomerase A: rpiA (NCTC13334_00319).
* D-Glyceraldehyde 3-phosphate + Sedoheptulose 7-phosphate <=> D-Erythrose 4-phosphate + D-Fructose 6-phosphate. Sedoheptulose 7-phosphate + D-Glyceraldehyde 3-phosphate <=> D-Erythrose 4-phosphate + D-Fructose 6-phosphate (R08575, EC 2.2.1.2). Catalysed by transaldolase: talB (NCTC13334_00736).
* D-Fructose 6-phosphate <=> D-Fructose 1,6-bisphosphate. D-Fructose 1,6-bisphosphate + H2O <=> D-Fructose 6-phosphate + Orthophosphate (R00762, EC 3.1.3.11). Catalysed by fructose-1,6-bisphosphatase II: glpX (NCTC13334_00472); fructose-1,6-bisphosphatase I: fbp (NCTC13334_01154).
* 2-Oxoadipate <=> Glutaryl-CoA. 2-Oxoadipate + CoA + NAD+ <=> Glutaryl-CoA + CO2 + NADH + H+ (R01933, EC 1.2.1.-). Catalysed by dihydrolipoyl dehydrogenase: lpdA; 2-oxoglutarate dehydrogenase E2 component (dihydrolipoamide succinyltransferase): sucB.
* Indole <=> L-Tryptophan. L-Serine + Indole <=> L-Tryptophan + H2O (R00674, EC 4.2.1.20). Catalysed by tryptophan synthase alpha chain: trpA; tryptophan synthase beta chain: trpB.
* Prephenate <=> 3-(4-Hydroxyphenyl)pyruvate. Prephenate + NAD+ <=> 3-(4-Hydroxyphenyl)pyruvate + CO2 + NADH + H+ (R01728, EC 1.3.1.12). Catalysed by chorismate mutase / prephenate dehydrogenase: tyrA.
* Isocitrate <=> Oxalosuccinate. Isocitrate + NADP+ <=> Oxalosuccinate + NADPH + H+ (R01899, EC 1.1.1.42). Catalysed by isocitrate dehydrogenase: icd (NCTC13334_01720).
* Oxalosuccinate <=> 2-Oxoglutarate. Oxalosuccinate <=> 2-Oxoglutarate + CO2 (R00268, EC 1.1.1.42). Catalysed by isocitrate dehydrogenase: icd.
* (S)-Malate <=> Fumarate. (S)-Malate <=> Fumarate + H2O (R01082, EC 4.2.1.2). Catalysed by fumarate hydratase, class II: fumC (NCTC13334_01793).
* alpha-D-Glucose 6-phosphate <=> beta-D-Glucose 6-phosphate (R02739, EC 5.1.3.15, 5.3.1.9). Catalysed by glucose-6-phosphate 1-epimerase: yeaD (NCTC13334_01574); glucose-6-phosphate isomerase: pgi (NCTC13334_01263).
* beta-D-Glucose 6-phosphate <=> D-Glucono-1,5-lactone 6-phosphate. beta-D-Glucose 6-phosphate + NADP+ <=> D-Glucono-1,5-lactone 6-phosphate + NADPH + H+ (R02736, EC 1.1.1.363, 1.1.1.49). Catalysed by glucose-6-phosphate 1-dehydrogenase: zwf (NCTC13334_00771).
* D-Glucono-1,5-lactone 6-phosphate <=> 6-Phospho-D-gluconate. D-Glucono-1,5-lactone 6-phosphate + H2O <=> 6-Phospho-D-gluconate (R02035, EC 3.1.1.31). Catalysed by 6-phosphogluconolactonase: pgl (NCTC13334_00770).
* 6-Phospho-D-gluconate <=> D-Ribulose 5-phosphate. 6-Phospho-D-gluconate + NADP+ <=> D-Ribulose 5-phosphate + CO2 + NADPH + H+ (R01528, EC 1.1.1.44). Catalysed by 6-phosphogluconate dehydrogenase: gnd (NCTC13334_00762).
* 6-Phospho-D-gluconate <=> D-Ribulose 5-phosphate. 6-Phospho-D-gluconate + NAD+ <=> D-Ribulose 5-phosphate + CO2 + NADH + H+ (R10221, EC 1.1.1.343). Catalysed by 6-phosphogluconate dehydrogenase: gnd.
* beta-D-Glucose 6-phosphate <=> D-Glucono-1,5-lactone 6-phosphate. beta-D-Glucose 6-phosphate + NAD+ <=> D-Glucono-1,5-lactone 6-phosphate + NADH + H+ (R10907, EC 1.1.1.363). Catalysed by glucose-6-phosphate 1-dehydrogenase: zwf.
* alpha-D-Glucose 6-phosphate <=> beta-D-Fructose 6-phosphate (R02740, EC 5.3.1.9). Catalysed by glucose-6-phosphate isomerase: pgi.
* alpha-D-Glucose 6-phosphate <=> D-Fructose 6-phosphate (R13199, EC 5.3.1.9). Catalysed by glucose-6-phosphate isomerase: pgi.
* D-Gluconic acid <=> 6-Phospho-D-gluconate. ATP + D-Gluconic acid <=> ADP + 6-Phospho-D-gluconate (R01737, EC 2.7.1.12). Catalysed by gluconokinase: glk (NCTC13334_01228).
* D-Glucose 6-phosphate <=> D-Fructose 6-phosphate (R00771, EC 5.3.1.9). Catalysed by glucose-6-phosphate isomerase: pgi.
* 1D-myo-Inositol 3-phosphate <=> myo-Inositol. 1D-myo-Inositol 3-phosphate + H2O <=> myo-Inositol + Orthophosphate (R01187, EC 3.1.3.25). Catalysed by myo-inositol-1(or 4)-monophosphatase: suhB (NCTC13334_01246).
* Starch <=> D-Glucose 1-phosphate. Starch + Orthophosphate <=> Amylose + D-Glucose 1-phosphate (R02111, EC 2.4.1.1). Catalysed by glycogen phosphorylase: glgP (NCTC13334_01335), malP (NCTC13334_01556); 4-alpha-glucanotransferase: malQ_1 (NCTC13334_01334), malQ_2 (NCTC13334_01551).
* L-Homoserine <=> O-Succinyl-L-homoserine. Succinyl-CoA + L-Homoserine <=> CoA + O-Succinyl-L-homoserine (R01777, EC 2.3.1.46). Catalysed by homoserine O-acetyltransferase/O-succinyltransferase: metX (NCTC13334_01439).
* O-Succinyl-L-homoserine <=> Succinate + L-Cystathionine. O-Succinyl-L-homoserine + L-Cysteine <=> L-Cystathionine + Succinate (R03260, EC 2.5.1.48). Catalysed by cystathionine gamma-synthase: metI (NCTC13334_01158).
* Succinate <=> Succinyl-CoA. ATP + Succinate + CoA <=> ADP + Orthophosphate + Succinyl-CoA (R00405, EC 6.2.1.5). Catalysed by succinyl-CoA synthetase alpha subunit: sucD (NCTC13334_01814); succinyl-CoA synthetase beta subunit: sucC (NCTC13334_01815).
* Succinate <=> Fumarate. Quinone + Succinate <=> Hydroquinone + Fumarate (R02164, EC 1.3.5.1). Catalysed by succinate dehydrogenase iron-sulfur subunit: frdB (NCTC13334_00172); succinate dehydrogenase subunit C: frdC (NCTC13334_00173); succinate dehydrogenase subunit D: frdD (NCTC13334_00174).
* L-Threonine <=> 2-Oxobutanoate. L-Threonine <=> 2-Oxobutanoate + Ammonia (R00996, EC 4.3.1.19). Catalysed by threonine dehydratase: ilvA.
* Fe-coproporphyrin III <=> Coproporphyrin III. Fe-coproporphyrin III + 2 H+ <=> Coproporphyrin III + Fe2+ (R11329, EC 4.99.1.9). Catalysed by protoporphyrin/coproporphyrin ferrochelatase: hemH_1.
* Aminofructose 6-phosphate <=> Iminoerythrose 4-phosphate. Aminofructose 6-phosphate + D-Ribose 5-phosphate <=> Iminoerythrose 4-phosphate + Sedoheptulose 7-phosphate (R06590, EC 2.2.1.1). Catalysed by transketolase: tktA.
* AMP <=> ADP. ATP + AMP <=> 2 ADP (R00127, EC 2.7.4.3). Catalysed by adenylate kinase: adk (NCTC13334_01384).
* IMP <=> 1-(5'-Phosphoribosyl)-5-formamido-4-imidazolecarboxamide. IMP + H2O <=> 1-(5'-Phosphoribosyl)-5-formamido-4-imidazolecarboxamide (R01127, EC 3.5.4.10). Catalysed by phosphoribosylaminoimidazolecarboxamide formyltransferase / IMP cyclohydrolase: purH (NCTC13334_00066).
* IMP <=> Xanthosine 5'-phosphate. IMP + NAD+ + H2O <=> Xanthosine 5'-phosphate + NADH + H+ (R01130, EC 1.1.1.205). Catalysed by IMP dehydrogenase: guaB (NCTC13334_01486).
* Xanthosine 5'-phosphate <=> Xanthine. Xanthosine 5'-phosphate + Diphosphate <=> Xanthine + 5-Phospho-alpha-D-ribose 1-diphosphate (R02142, EC 2.4.2.22, 2.4.2.8). Catalysed by hypoxanthine phosphoribosyltransferase: hpt (NCTC13334_01296); xanthine phosphoribosyltransferase: gpt (NCTC13334_00501).
* Xanthosine 5'-phosphate <=> Xanthosine. Xanthosine 5'-phosphate + H2O <=> Xanthosine + Orthophosphate (R02719, EC 3.1.3.5). Catalysed by 5'/3'-nucleotidase: surE (NCTC13334_00295); 5'-nucleotidase / UDP-sugar diphosphatase: ushA (NCTC13334_01206).
* Xanthosine <=> Xanthine. Xanthosine + Orthophosphate <=> Xanthine + alpha-D-Ribose 1-phosphate (R02297, EC 2.4.2.1). Catalysed by purine-nucleoside phosphorylase: deoD (NCTC13334_00361).
* L-Asparagine <=> L-Aspartate. ATP + L-Aspartate + Ammonia <=> AMP + Diphosphate + L-Asparagine (R00483, EC 6.3.1.1). Catalysed by aspartate--ammonia ligase: asnA (NCTC13334_00166).
* L-Asparagine <=> L-Aspartate. L-Asparagine + H2O <=> L-Aspartate + Ammonia (R00485, EC 3.5.1.1). Catalysed by L-asparaginase: ansB (NCTC13334_00689).
* Sulfate <=> Adenylyl sulfate. ATP + Sulfate <=> Diphosphate + Adenylyl sulfate (R00529, EC 2.7.7.4). Catalysed by sulfate adenylyltransferase subunit 1: tuf_3 (NCTC13334_01946); sulfate adenylyltransferase subunit 2: cysD (NCTC13334_01947).
* Ethanol <=> Acetaldehyde. Ethanol + NAD+ <=> Acetaldehyde + NADH + H+ (R00754, EC 1.1.1.1). Catalysed by acetaldehyde dehydrogenase / alcohol dehydrogenase: adhE (NCTC13334_01264).
* 5-Phosphoribosylamine <=> 5-Phospho-alpha-D-ribose 1-diphosphate. 5-Phosphoribosylamine + Diphosphate + L-Glutamate <=> L-Glutamine + 5-Phospho-alpha-D-ribose 1-diphosphate + H2O (R01072, EC 2.4.2.14). Catalysed by amidophosphoribosyltransferase: purF (NCTC13334_01477).
* L-Leucine <=> 4-Methyl-2-oxopentanoate. L-Leucine + 2-Oxoglutarate <=> 4-Methyl-2-oxopentanoate + L-Glutamate (R01090, EC 2.6.1.42). Catalysed by branched-chain amino acid aminotransferase: ilvE.
* alpha-D-Glucose <=> beta-D-Glucose (R01602, EC 5.1.3.3). Catalysed by aldose 1-epimerase: galM (NCTC13334_01105).
* N-Acetylornithine <=> N-Acetyl-L-glutamate 5-semialdehyde. N-Acetylornithine + 2-Oxoglutarate <=> N-Acetyl-L-glutamate 5-semialdehyde + L-Glutamate (R02283, EC 2.6.1.11). Catalysed by acetylornithine/N-succinyldiaminopimelate aminotransferase: argD (NCTC13334_00014).
* 5-Phosphoribosylamine <=> 5'-Phosphoribosylglycinamide. ATP + 5-Phosphoribosylamine + Glycine <=> ADP + Orthophosphate + 5'-Phosphoribosylglycinamide (R04144, EC 6.3.4.13). Catalysed by phosphoribosylamine---glycine ligase: purD (NCTC13334_00065).
* 5'-Phosphoribosylglycinamide <=> 5'-Phosphoribosyl-N-formylglycinamide. 10-Formyltetrahydrofolate + 5'-Phosphoribosylglycinamide <=> Tetrahydrofolate + 5'-Phosphoribosyl-N-formylglycinamide (R04325, EC 2.1.2.2). Catalysed by phosphoribosylglycinamide formyltransferase 1: purN (NCTC13334_00225).
* 5'-Phosphoribosyl-N-formylglycinamide <=> 2-(Formamido)-N1-(5'-phosphoribosyl)acetamidine. ATP + 5'-Phosphoribosyl-N-formylglycinamide + L-Glutamine + H2O <=> ADP + Orthophosphate + 2-(Formamido)-N1-(5'-phosphoribosyl)acetamidine + L-Glutamate (R04463, EC 6.3.5.3). Catalysed by phosphoribosylformylglycinamidine synthase: purL (NCTC13334_00004).
* 2-(Formamido)-N1-(5'-phosphoribosyl)acetamidine <=> Aminoimidazole ribotide. ATP + 2-(Formamido)-N1-(5'-phosphoribosyl)acetamidine <=> ADP + Orthophosphate + Aminoimidazole ribotide (R04208, EC 6.3.3.1). Catalysed by phosphoribosylformylglycinamidine cyclo-ligase: purM (NCTC13334_01368).
* Aminoimidazole ribotide <=> 5-Carboxyamino-1-(5-phospho-D-ribosyl)imidazole. ATP + Aminoimidazole ribotide + HCO3- <=> ADP + Orthophosphate + 5-Carboxyamino-1-(5-phospho-D-ribosyl)imidazole (R07404, EC 6.3.4.18). Catalysed by 5-(carboxyamino)imidazole ribonucleotide synthase: purK (NCTC13334_01612).
* 5-Carboxyamino-1-(5-phospho-D-ribosyl)imidazole <=> 1-(5-Phospho-D-ribosyl)-5-amino-4-imidazolecarboxylate (R07405, EC 5.4.99.18). Catalysed by 5-(carboxyamino)imidazole ribonucleotide mutase: purE (NCTC13334_01613).
* 1-(5-Phospho-D-ribosyl)-5-amino-4-imidazolecarboxylate <=> 1-(5'-Phosphoribosyl)-5-amino-4-(N-succinocarboxamide)-imidazole. ATP + 1-(5-Phospho-D-ribosyl)-5-amino-4-imidazolecarboxylate + L-Aspartate <=> ADP + Orthophosphate + 1-(5'-Phosphoribosyl)-5-amino-4-(N-succinocarboxamide)-imidazole (R04591, EC 6.3.2.6). Catalysed by phosphoribosylaminoimidazole-succinocarboxamide synthase: hemH_2 (NCTC13334_02050).
* 1-(5'-Phosphoribosyl)-5-amino-4-(N-succinocarboxamide)-imidazole <=> 1-(5'-Phosphoribosyl)-5-amino-4-imidazolecarboxamide. 1-(5'-Phosphoribosyl)-5-amino-4-(N-succinocarboxamide)-imidazole <=> Fumarate + 1-(5'-Phosphoribosyl)-5-amino-4-imidazolecarboxamide (R04559, EC 4.3.2.2). Catalysed by adenylosuccinate lyase: purB (NCTC13334_00018).
* 1-(5'-Phosphoribosyl)-5-amino-4-imidazolecarboxamide <=> 1-(5'-Phosphoribosyl)-5-formamido-4-imidazolecarboxamide. 10-Formyltetrahydrofolate + 1-(5'-Phosphoribosyl)-5-amino-4-imidazolecarboxamide <=> Tetrahydrofolate + 1-(5'-Phosphoribosyl)-5-formamido-4-imidazolecarboxamide (R04560, EC 2.1.2.3). Catalysed by phosphoribosylaminoimidazolecarboxamide formyltransferase / IMP cyclohydrolase: purH.
* 5'-Phosphoribosylglycinamide <=> 5'-Phosphoribosyl-N-formylglycinamide. Formate + ATP + 5'-Phosphoribosylglycinamide <=> ADP + Orthophosphate + 5'-Phosphoribosyl-N-formylglycinamide (R06974, EC 6.3.1.21). Catalysed by phosphoribosylglycinamide formyltransferase 2: purT (NCTC13334_00685).
* UDP-glucose <=> D-Glucose 1-phosphate. UTP + D-Glucose 1-phosphate <=> Diphosphate + UDP-glucose (R00289, EC 2.7.7.9). Catalysed by UTP--glucose-1-phosphate uridylyltransferase: galU (NCTC13334_00954).
* D-Fructose <=> D-Fructose 6-phosphate. ATP + D-Fructose <=> ADP + D-Fructose 6-phosphate (R00760, EC 2.7.1.4). Catalysed by fructokinase: rbsK (NCTC13334_01933).
* Sucrose <=> D-Fructose. Sucrose + H2O <=> D-Fructose + D-Glucose (R00801, EC 3.2.1.26). Catalysed by beta-fructofuranosidase: scrB (NCTC13334_01935).
* Enzyme N6-(dihydrolipoyl)lysine + NAD+ <=> Enzyme N6-(lipoyl)lysine + NADH + H+ (R07618, EC 1.8.1.4). Catalysed by dihydrolipoyl dehydrogenase: lpdA.

## Other genes on the map
* glpE (NCTC13334_00435): thiosulfate:cyanide sulfurtransferase [K02439; EC 2.8.1.1]
* plsX (NCTC13334_00848): fatty acid/phospholipid synthesis protein [K03621; EC 2.3.1.274]

The pathway described above: Biosynthesis of secondary metabolites - Haemophilus pittmaniae
KEGG pathway hpit01110

## Modules complete in this genome
* Valine/isoleucine biosynthesis, pyruvate => valine / 2-oxobutanoate => isoleucine (M00019)
* Cysteine biosynthesis, serine => cysteine (M00021)
* Shikimate pathway, phosphoenolpyruvate + erythrose-4P => chorismate (M00022)
* Tryptophan biosynthesis, chorismate => tryptophan (M00023)
* Riboflavin biosynthesis, plants and bacteria, GTP => riboflavin/FMN/FAD (M00125)
* Histidine biosynthesis, PRPP => histidine (M00026)
* Threonine biosynthesis, aspartate => homoserine => threonine (M00018)
* Heme biosynthesis, plants and bacteria, glutamate => heme (M00121)
* Leucine biosynthesis, 2-oxoisovalerate => 2-oxoisocaproate (M00432)
* Siroheme biosynthesis, glutamyl-tRNA => siroheme (M00846)
